Sulfur metabolism - Salmonella bongori N268-08
KEGG pathway sbz00920
Organism: Salmonella bongori N268-08 (Prokaryotes > Bacteria > Enterobacteria > Salmonella)
The steps and any description are KEGG's general ones. This genome's genes are matched to them by orthology.
Class: Metabolism > Energy metabolism

Assimilatory sulfate reduction, sulfate => H2S (module M00176, complete in this genome)
Step 1: Sulfate <=> Adenylyl sulfate. ATP + Sulfate <=> Diphosphate + Adenylyl sulfate (R00529, EC 2.7.7.4). Catalysed by sulfate adenylyltransferase subunit 1: A464_2953; sulfate adenylyltransferase subunit 2: A464_2954.
Step 2: Adenylyl sulfate => 3'-Phosphoadenylyl sulfate. ATP + Adenylyl sulfate <=> ADP + 3'-Phosphoadenylyl sulfate (R00509, EC 2.7.1.25). Catalysed by adenylylsulfate kinase: A464_2952.
Step 3: 3'-Phosphoadenylyl sulfate => Sulfite. Thioredoxin + 3'-Phosphoadenylyl sulfate <=> Thioredoxin disulfide + Sulfite + Adenosine 3',5'-bisphosphate (R02021, EC 1.8.4.8). Catalysed by phosphoadenosine phosphosulfate reductase: A464_2969.
Step 4: Sulfite <=> Hydrogen sulfide. Hydrogen sulfide + 3 NADP+ + 3 H2O <=> Sulfite + 3 NADPH + 3 H+ (R00858, EC 1.8.1.2). Catalysed by sulfite reductase (NADPH) flavoprotein alpha-component: A464_2971; sulfite reductase (NADPH) hemoprotein beta-component: A464_2970; anaerobic sulfite reductase subunit C: A464_2662; anaerobic sulfite reductase subunit A: A464_2660; anaerobic sulfite reductase subunit B: A464_2661.

Cysteine biosynthesis, serine => cysteine (module M00021, complete in this genome)
Step 1: L-Serine => O-Acetyl-L-serine. L-Serine + Acetyl-CoA <=> O-Acetyl-L-serine + CoA (R00586, EC 2.3.1.30). Catalysed by serine O-acetyltransferase: A464_3775.
Step 2: O-Acetyl-L-serine + Hydrogen sulfide => L-Cysteine. O-Acetyl-L-serine + Hydrogen sulfide <=> L-Cysteine + Acetate (R00897, EC 2.5.1.47). Catalysed by cysteine synthase: A464_2557, A464_411.

Further reactions
- 3'-Phosphoadenylyl sulfate => Adenylyl sulfate. 3'-Phosphoadenylyl sulfate + H2O <=> Adenylyl sulfate + Orthophosphate (R00508, EC 3.1.3.7). Catalysed by 3'(2'), 5'-bisphosphate nucleotidase: A464_4412.
- Sulfite <=> Hydrogen sulfide. Sulfite + 3 NADH + 3 H+ <=> Hydrogen sulfide + 3 NAD+ + 3 H2O (R10146). Catalysed by anaerobic sulfite reductase subunit C: A464_2662; anaerobic sulfite reductase subunit A: A464_2660; anaerobic sulfite reductase subunit B: A464_2661.
- O-Succinyl-L-homoserine + Hydrogen sulfide => Succinate + L-Homocysteine. O-Succinyl-L-homoserine + Hydrogen sulfide <=> L-Homocysteine + Succinate (R01288, EC 2.5.1.48). Catalysed by cystathionine gamma-synthase: A464_4130.
- Dimethyl sulfoxide => Dimethyl sulfide. Dimethyl sulfide + Menaquinone + H2O <=> Dimethyl sulfoxide + Menaquinol (R09501, EC 1.8.5.3). Catalysed by anaerobic dimethyl sulfoxide reductase subunit A: A464_4306, A464_890; anaerobic dimethyl sulfoxide reductase subunit B: A464_1516, A464_4307, A464_891; anaerobic dimethyl sulfoxide reductase subunit C: A464_4308, A464_892.
- Thiosulfate => Sulfite. Thiosulfate + Cyanide ion <=> Sulfite + Thiocyanate (R01931, EC 2.8.1.1). Catalysed by thiosulfate/3-mercaptopyruvate sulfurtransferase: A464_2644; thiosulfate sulfurtransferase: A464_3600.
- Thiosulfate <=> Hydrogen sulfide + Sulfite. Thiosulfate + Menaquinol <=> Sulfite + Hydrogen sulfide + Menaquinone (R10149, EC 1.8.5.5). Catalysed by thiosulfate reductase / polysulfide reductase chain A: A464_2189; thiosulfate reductase electron transport protein: A464_2188; thiosulfate reductase cytochrome b subunit: A464_2187.
- Tetrathionate => Thiosulfate. Tetrathionate + 2 e- <=> 2 Thiosulfate (R10150). Catalysed by tetrathionate reductase subunit A: A464_1413; tetrathionate reductase subunit B: A464_1415; tetrathionate reductase subunit C: A464_1414.
- L-Homoserine => O-Succinyl-L-homoserine. Succinyl-CoA + L-Homoserine <=> CoA + O-Succinyl-L-homoserine (R01777, EC 2.3.1.46). Catalysed by homoserine O-succinyltransferase/O-acetyltransferase: A464_4192.

Other genes on the map
- A464_2568: Sulfate and thiosulfate import ATP-binding protein CysA [K02045; EC 7.3.2.3]
- A464_2570: Sulfate transport system permease protein CysT [K02046]
- A464_2569: Sulfate transport system permease protein CysW [K02047]
- A464_2571: Sulfate and thiosulfate binding protein CysP [K02048]
- A464_4103: Sulfate-binding protein Sbp [K23163]

Modules complete in this genome
- Cysteine biosynthesis, serine => cysteine (M00021)
- Assimilatory sulfate reduction, sulfate => H2S (M00176)
